Path2Models BMID000000140397: Pyrimidine metabolism
Organism: Edwardsiella tarda (strain EIB202)
74 reactions and 52 genes.
The model assigns no subsystems; reactions are grouped by the KEGG pathway of their KEGG reaction, so a group may be only a fragment of its pathway. Arrows are two-way because the pipeline did not curate directions.

- UDP + ADP ⇌ ATP + UMP(2-) in the intracellular. ATP:UMP phosphotransferase (EC 2.7.4.14, 2.7.4.22, 2.7.4.25, 2.7.4.4), encoded by ETAE_0739 or ETAE_2176.
- uracil + 5-phosphoribosyl diphosphate ⇌ diphosphate(3-) + UMP(2-) in the intracellular. UMP:diphosphate phospho-alpha-D-ribosyltransferase (EC 2.4.2.9), encoded by ETAE_1087.
- orotate + 5-phosphoribosyl diphosphate ⇌ diphosphate(3-) + orotidine 5'-phosphate(3-) in the intracellular. Orotidine-5'-phosphate:diphosphate phospho-alpha-D-ribosyl-transferase (EC 2.4.2.10), encoded by ETAE_0062.
- H(+) + orotidine 5'-phosphate(3-) ⇌ CO(2) + UMP(2-) in the intracellular. orotidine-5'-phosphate carboxy-lyase (UMP-forming) (EC 4.1.1.23), encoded by ETAE_2082.
- H(+) + ADP + UMP(2-) ⇌ uridine + ATP in the intracellular. ATP:uridine 5'-phosphotransferase (EC 2.7.1.48), encoded by ETAE_1188.
- 2 H(+) + UDP + UMP(2-) ⇌ UTP (3-) + uridine in the intracellular. UTP:uridine 5'-phosphotransferase (EC 2.7.1.48), encoded by ETAE_1188.
- H(+) + uridine + GTP ⇌ H(+) + GDP(2-) + UMP(2-) in the intracellular. GTP:uridine 5'-phosphotransferase (EC 2.7.1.48), encoded by ETAE_1188.
- H(+) + cytidine + GTP ⇌ H(+) + GDP(2-) + CMP in the intracellular. GTP:cytidine 5'-phosphotransferase (EC 2.7.1.-, 2.7.1.48), encoded by ETAE_1188.
- 2 H(+) + UMP(2-) + IDP ⇌ uridine + ITP(3-) in the intracellular. ITP:uridine 5'-phosphotransferase (EC 2.7.1.48), encoded by ETAE_1188.
- 2 H(+) + CMP + IDP ⇌ cytidine + ITP(3-) in the intracellular. ITP:cytidine 5'-phosphotransferase (EC 2.7.1.48), encoded by ETAE_1188.
- H(+) + CMP + ADP ⇌ ATP + cytidine in the intracellular. ATP:cytidine 5'-phosphotransferase (EC 2.7.1.-, 2.7.1.48, 2.7.1.76), encoded by ETAE_1188.
- 2 H(+) + UDP + CMP ⇌ UTP (3-) + cytidine in the intracellular. UTP:cytidine 5'-phosphotransferase (EC 2.7.1.48), encoded by ETAE_1188.
- H(+) + CMP + dADP ⇌ dATP + cytidine in the intracellular. dATP:cytidine 5'-phosphotransferase (EC 2.7.1.48), encoded by ETAE_1188.
- 2 H(+) + CMP + dGDP ⇌ cytidine + dGTP(3-) in the intracellular. dGTP:cytidine 5'-phosphotransferase (EC 2.7.1.48), encoded by ETAE_1188.
- 2 H(+) + dTDP + CMP ⇌ cytidine + dTTP(3-) in the intracellular. dTTP:cytidine 5'-phosphotransferase (EC 2.7.1.48), encoded by ETAE_1188.
- 2 H(+) + CMP + dCDP ⇌ cytidine + dCTP(3-) in the intracellular. dCTP:cytidine 5'-phosphotransferase (EC 2.7.1.48), encoded by ETAE_1188.
- 2 H(+) + CMP + dUDP ⇌ cytidine + dUTP(3-) in the intracellular. dUTP:cytidine 5'-phosphotransferase (EC 2.7.1.48), encoded by ETAE_1188.
- H2O + CMP ⇌ cytidine + phosphate in the intracellular. Cytidine-5'-monophosphate phosphohydrolase (EC 3.1.3.1, 3.1.3.2, 3.1.3.5), encoded by ETAE_1034 or ETAE_2392 or ETAE_2876.
- H(+) + H2O + cytidine ⇌ NH4(+) + uridine in the intracellular. Cytidine aminohydrolase (EC 3.5.4.5), encoded by ETAE_1162.
- H(+) + H2O + CTP(3-) ⇌ UTP (3-) + NH4(+) in the intracellular. CTP aminohydrolase (EC 3.5.4.13), encoded by ETAE_1190.
- 2 H(+) + CTP(3-) + ADP + phosphate ⇌ UTP (3-) + NH4(+) + ATP in the intracellular. UTP:ammonia ligase (ADP-forming) (EC 6.3.4.2), encoded by ETAE_2712.
- H(+) + H2O + cytosine ⇌ NH4(+) + uracil in the intracellular. Cytosine aminohydrolase (EC 3.5.4.1), encoded by ETAE_3252.
- H(+) + H2O + dCTP(3-) ⇌ NH4(+) + dUTP(3-) in the intracellular. dCTP aminohydrolase (EC 3.5.4.13, 3.5.4.14), encoded by ETAE_1190.
- 2 H(+) + dUDP + UMP(2-) ⇌ uridine + dUTP(3-) in the intracellular. dUTP:uridine 5'-phosphotransferase (EC 2.7.1.48), encoded by ETAE_1188.
- thioredoxin disulfide + H2O + dUTP(3-) ⇌ UTP (3-) + thioredoxin in the intracellular. 2'-Deoxyuridine 5'-triphosphate:oxydized-thioredoxin 2'-oxidoreductase (EC 1.17.4.2), encoded by ETAE_0423.
- thioredoxin + UDP ⇌ thioredoxin disulfide + H2O + dUDP in the intracellular. 2'-Deoxyuridine 5'-diphosphate:oxidized-thioredoxin 2'-oxidoreductase (EC 1.17.4.1), encoded by ETAE_2338 or ETAE_2339.
- H(+) + ATP + dUDP ⇌ dUTP(3-) + ADP in the intracellular. ATP:dUDP phosphotransferase (EC 2.7.4.6), encoded by ETAE_2806.
- H2O + dUTP(3-) ⇌ H(+) + diphosphate(3-) + dUMP in the intracellular. dUTP nucleotidohydrolase (EC 3.6.1.19, 3.6.1.23), encoded by ETAE_0064 or ETAE_0272.
- dUDP + ADP ⇌ dUMP + ATP in the intracellular. ATP:dUMP phosphotransferase (EC 2.7.4.14, 2.7.4.22, 2.7.4.25, 2.7.4.4, 2.7.4.9, 2.7.4.-), encoded by ETAE_2094.
- H(+) + dUMP + ADP ⇌ ATP + 2'-deoxyuridine in the intracellular. ATP:deoxyuridine 5'-phosphotransferase (EC 2.7.1.21, 2.7.1.76), encoded by ETAE_1506.
- H(+) + H2O + 2'-deoxycytidine ⇌ NH4(+) + 2'-deoxyuridine in the intracellular. Deoxycytidine aminohydrolase (EC 3.5.4.14, 3.5.4.5), encoded by ETAE_1162.
- 2'-deoxyuridine + phosphate ⇌ uracil + 2-deoxy-alpha-D-ribose 1-phosphate(2-) in the intracellular. deoxyuridine:orthophosphate 2-deoxy-D-ribosyltransferase (EC 2.4.2.1, 2.4.2.2, 2.4.2.23, 2.4.2.4), encoded by ETAE_0489 or ETAE_0487.
- thymidine + phosphate ⇌ thymine + 2-deoxy-alpha-D-ribose 1-phosphate(2-) in the intracellular. thymidine:phosphate deoxy-alpha-D-ribosyltransferase (EC 2.4.2.2, 2.4.2.4), encoded by ETAE_0487.
- H(+) + H2O + 5-methylcytosine ⇌ NH4(+) + thymine in the intracellular. 5-Methylcytosine aminohydrolase (EC 3.5.4.1), encoded by ETAE_3252.
- uridine + phosphate ⇌ uracil + alpha-D-ribose 1-phosphate(2-) in the intracellular. Uridine:phosphate alpha-D-ribosyltransferase (EC 2.4.2.2, 2.4.2.3), encoded by ETAE_0143 or ETAE_2982.
- (6R)-5,10-methylenetetrahydrofolate + dUMP ⇌ dTMP + dihydrofolate(2-) in the intracellular. 5,10-Methylenetetrahydrofolate:dUMP C-methyltransferase (EC 2.1.1.45), encoded by ETAE_0703.
- dTDP + ADP ⇌ dTMP + ATP in the intracellular. ATP:dTMP phosphotransferase (EC 2.7.4.12, 2.7.4.9), encoded by ETAE_2094.
- H2O + dTMP ⇌ thymidine + phosphate in the intracellular. Thymidylate 5'-phosphohydrolase (EC 3.1.3.35, 3.1.3.5), encoded by ETAE_1034 or ETAE_2392 or ETAE_2876.
- H(+) + dTMP + ADP ⇌ ATP + thymidine in the intracellular. ATP:thymidine 5'-phosphotransferase (EC 2.7.1.21), encoded by ETAE_1506.
- diphosphate(3-) + A 3'-phosphopolynucleotide ⇌ UTP (3-) + A 3'-phosphopolynucleotide in the intracellular. UTP:RNA uridylyltransferase (EC 2.7.7.48, 2.7.7.52, 2.7.7.6), encoded by ETAE_0030 or ETAE_0175 or ETAE_0176 or ETAE_3208.
- UDP + A 3'-phosphopolynucleotide ⇌ A 3'-phosphopolynucleotide + phosphate in the intracellular. polyribonucleotide:phosphate uridylyltransferase (EC 2.7.7.8), encoded by ETAE_0409.
- A 3'-phosphopolynucleotide + CTP(3-) ⇌ diphosphate(3-) + A 3'-phosphopolynucleotide in the intracellular. CTP:RNA cytidylyltransferase (DNA-directed) (EC 2.7.7.48, 2.7.7.6), encoded by ETAE_0030 or ETAE_0175 or ETAE_0176 or ETAE_3208.
- CDP + A 3'-phosphopolynucleotide ⇌ A 3'-phosphopolynucleotide + phosphate in the intracellular. polyribonucleotide:phosphate cytidylyltransferase (EC 2.7.7.8), encoded by ETAE_0409.
- diphosphate(3-) + DNA ⇌ dCTP(3-) + DNA in the intracellular. Deoxycytidine triphosphate:DNA deoxynucleotidyltransferase (DNA-directed) (EC 2.7.7.7), encoded by ETAE_0002 or ETAE_0476 or ETAE_0752 or ETAE_1020 or ETAE_1543 or ETAE_2093 or ETAE_2640 or ETAE_2823 or ETAE_3064 or ETAE_3099 or ETAE_3502.
- 2 H(+) + dCDP + UMP(2-) ⇌ uridine + dCTP(3-) in the intracellular. dCTP:uridine 5'-phosphotransferase (EC 2.7.1.48), encoded by ETAE_1188.
- thioredoxin + CTP(3-) ⇌ thioredoxin disulfide + H2O + dCTP(3-) in the intracellular. 2'-Deoxyuridine 5'-triphosphate:oxydized-thioredoxin 2'-oxidoreductase (EC 1.17.4.2), encoded by ETAE_0423.
- H(+) + ATP + dCDP ⇌ dCTP(3-) + ADP in the intracellular. ATP:dCDP phosphotransferase (EC 2.7.4.6), encoded by ETAE_2806.
- H(+) + thioredoxin disulfide + NADPH ⇌ thioredoxin + NADP(+) in the intracellular. NADPH:oxidized-thioredoxin oxidoreductase (EC 1.6.4.5, 1.8.1.9), encoded by ETAE_2202.
- H(+) + 3-oxopropanoate + NADPH ⇌ NADP(+) + 3-hydroxypropanoate in the intracellular. 3-hydroxypropionate:NADP+ oxidoreductase (EC 1.1.1.-, 1.1.1.298), encoded by ETAE_1724.
- thioredoxin + CDP ⇌ thioredoxin disulfide + H2O + dCDP in the intracellular. 2'-Deoxycytidine diphosphate:oxidized-thioredoxin 2'-oxidoreductase (EC 1.17.4.1), encoded by ETAE_2338 or ETAE_2339.
- dCDP + ADP ⇌ dCMP(2-) + ATP in the intracellular. ATP:dCMP phosphotransferase (EC 2.7.4.14, 2.7.4.25, 2.7.4.-), encoded by ETAE_2176.
- H2O + dCMP(2-) ⇌ 2'-deoxycytidine + phosphate in the intracellular. 2'-Deoxycytidine 5'-monophosphate phosphohydrolase (EC 3.1.3.-, 3.1.3.5), encoded by ETAE_1034 or ETAE_2392 or ETAE_2876.
- H2O + dCDP ⇌ H(+) + dCMP(2-) + phosphate in the intracellular. dCDP nucleotidohydrolase (EC 3.6.1.12, 3.6.1.15, 3.6.1.19, 3.6.1.6, 3.6.1.9), encoded by ETAE_2176.
- H(+) + dADP + UMP(2-) ⇌ dATP + uridine in the intracellular. dATP:uridine 5'-phosphotransferase (EC 2.7.1.48), encoded by ETAE_1188.
- 2 H(+) + dGDP + UMP(2-) ⇌ uridine + dGTP(3-) in the intracellular. dGTP:uridine 5'-phosphotransferase (EC 2.7.1.48), encoded by ETAE_1188.
- 2 H(+) + dTDP + UMP(2-) ⇌ uridine + dTTP(3-) in the intracellular. dTTP:uridine 5'-phosphotransferase (EC 2.7.1.48), encoded by ETAE_1188.
- diphosphate(3-) + DNA ⇌ dTTP(3-) + DNA in the intracellular. deoxythymidine triphosphate:DNA deoxynucleotidyltransferase (DNA-directed) (EC 2.7.7.7), encoded by ETAE_0002 or ETAE_0476 or ETAE_0752 or ETAE_1020 or ETAE_1543 or ETAE_2093 or ETAE_2640 or ETAE_2823 or ETAE_3064 or ETAE_3099 or ETAE_3502.
- H(+) + dTDP + ATP ⇌ dTTP(3-) + ADP in the intracellular. ATP:dTDP phosphotransferase (EC 2.7.4.6), encoded by ETAE_2806.
- H2O + UMP(2-) ⇌ uridine + phosphate in the intracellular. Uridine 5'-monophosphate phosphohydrolase (EC 3.1.3.1, 3.1.3.2, 3.1.3.25, 3.1.3.31, 3.1.3.5, 3.1.4.16), encoded by ETAE_1034 or ETAE_2392 or ETAE_2876.
- H(+) + diphosphate(3-) + UMP(2-) ⇌ UTP (3-) + H2O in the intracellular. Uridine triphosphate pyrophosphohydrolase (EC 3.1.3.31, 3.1.4.1, 3.6.1.19, 3.6.1.23, 3.6.1.8, 3.6.1.9), encoded by ETAE_2713 or ETAE_0272.
- H(+) + UDP + ATP ⇌ UTP (3-) + ADP in the intracellular. ATP:UDP phosphotransferase (EC 2.7.4.6), encoded by ETAE_2806.
- 2 H(+) + CTP(3-) + ADP + L-glutamate + phosphate ⇌ UTP (3-) + H2O + ATP + L-glutamine zwitterion in the intracellular. UTP:L-glutamine amido-ligase (ADP-forming) (EC 6.3.4.2), encoded by ETAE_2712.
- H2O + 2 ATP + L-glutamine zwitterion + bicarbonate ⇌ 2 H(+) + carbamoyl phosphate(2-) + 2 ADP + L-glutamate + phosphate in the intracellular. hydrogen-carbonate:L-glutamine amido-ligase (ADP-forming, carbamate-phosphorylating) (EC 6.3.5.5), encoded by ETAE_0593 or ETAE_0594.
- H(+) + N-carbamoyl-L-aspartate(2-) + phosphate ⇌ carbamoyl phosphate(2-) + L-aspartate(1-) in the intracellular. carbamoyl-phosphate:L-aspartate carbamoyltransferase (EC 2.1.3.2), encoded by ETAE_3124 or ETAE_3125.
- H2O + CTP(3-) ⇌ H(+) + diphosphate(3-) + CMP in the intracellular. CTP diphosphohydrolase (diphosphate-forming) (EC 3.6.1.-, 3.6.1.19, 3.6.1.8), encoded by ETAE_2713.
- H2O + UDP-D-glucose(2-) ⇌ 2 H(+) + UMP(2-) + alpha-D-glucose 1-phosphate(2-) in the intracellular. UDP-glucose glucophosphohydrolase (EC 3.6.1.45, 3.6.1.8, 3.6.1.9), encoded by ETAE_2713.
- orotate + succinate(2-) ⇌ (S)-dihydroorotate + fumarate(2-) in the intracellular. (S)-dihydroorotate:fumarate oxidoreductase (EC 1.3.98.1), encoded by ETAE_1248.
- H2O + (S)-dihydroorotate ⇌ H(+) + N-carbamoyl-L-aspartate(2-) in the intracellular. (S)-dihydroorotate amidohydrolase (EC 3.5.2.3), encoded by ETAE_2111.
- orotate + a quinol ⇌ a quinone + (S)-dihydroorotate in the intracellular. (S)-dihydroorotate:quinone oxidoreductase (EC 1.3.5.2), encoded by ETAE_1248.
- H(+) + NADH(2-) + orotate ⇌ (S)-dihydroorotate + NAD(+) in the intracellular. (S)-dihydroorotate:NAD+ oxidoreductase (EC 1.3.1.14, 1.3.3.2, 1.3.99.11), encoded by ETAE_1248.
- H2O + 5,6-dihydrouracil ⇌ H(+) + N-carbamoyl-beta-alaninate in the intracellular. 5,6-Dihydrouracil amidohydrolase (EC 3.5.2.2), encoded by ETAE_3175.
- H(+) + CDP + ATP ⇌ CTP(3-) + ADP in the intracellular. ATP:CDP phosphotransferase (EC 2.7.4.3, 2.7.4.6), encoded by ETAE_2806.
- CDP + ADP ⇌ ATP + CMP in the intracellular. ATP:CMP phosphotransferase (EC 2.7.4.14, 2.7.4.25, 2.7.4.3), encoded by ETAE_2176.
- H2O + 5,6-dihydrothymine ⇌ H(+) + 3-ureido-isobutyrate in the intracellular. 5,6-Dihydrothymine amidohydrolase (EC 3.5.2.2), encoded by ETAE_3175.